Pentose phosphate pathway in Oscillibacter sp. 57 20 (metagenomic species pangenome msp_0903)
Subsystem of Gut microbiome atlas model msp_0903, a genome-scale metabolic model of Oscillibacter sp. 57 20 (metagenomic species pangenome msp_0903). It holds 11 reactions.
The model file names no subsystems; reactions are grouped by the subsystem or pathway that their identifiers have in BiGG, VMH, KEGG or MetaCyc, so a group may be only a fragment of its pathway.

reaction | equation | compartment | EC | gene rule | PMID
ATP:D-ribose 5-phosphotransferase | ATP + D-Ribose => ADP + ribose-5-phosphate | cytosol | 2.7.1.15 | - | -
ATP:D-ribose-5-phosphate pyrophosphotransferase | ATP + ribose-5-phosphate => AMP + PRPP | cytosol | 2.7.6.1 | - | -
D-Ribose-5-phosphate ketol-isomerase | ribose-5-phosphate <=> D-Ribulose5-phosphate | cytosol | 5.3.1.6 | - | -
D-Ribulose-5-phosphate 3-epimerase | D-Ribulose5-phosphate <=> D-Xylulose5-phosphate | cytosol | 5.1.3.1 | - | -
D-Xylulose 5-phosphate D-glyceraldehyde-3-phosphate-lyase | Phosphate + H+ + D-Xylulose5-phosphate => H2O + Glyceraldehyde3-phosphate + Acetylphosphate | cytosol | 4.1.2.9 | - | -
2-Deoxy-D-ribose-5-phosphate acetaldehyde-lyase | deoxyribose-5-phosphate <=> Acetaldehyde + Glyceraldehyde3-phosphate | cytosol | 4.1.2.4 | - | -
Sedoheptulose-7-phosphate:D-glyceraldehyde-3-phosphate | Glyceraldehyde3-phosphate + Sedoheptulose7-phosphate => ribose-5-phosphate + D-Xylulose5-phosphate | cytosol | 2.2.1.1 | - | -
D-Ribose 1,5-phosphomutase | Ribose 1-phosphate <=> ribose-5-phosphate | cytosol | 5.4.2.2, 5.4.2.7 | - | -
Sedoheptulose-7-phosphate:D-glyceraldehyde-3-phosphate | Glyceraldehyde3-phosphate + Sedoheptulose7-phosphate <=> D-fructose-6-phosphate + D-Erythrose4-phosphate | cytosol | 2.2.1.2 | - | -
D-arabino-3-Hexulose 6-phosphate formaldehyde-lyase | Formaldehyde + D-Ribulose5-phosphate => D-arabino-6-Phospho-hex-3-ulose | cytosol | 4.1.2.- | - | -
Deoxyribokinase | ADP + deoxyribose-5-phosphate <=> ATP + Thyminose | cytosol | 2.7.1.15 | - | -